Alginate biosynthesis in an organism or community that the file does not name
Subsystem of SRR9205693.asm1 (Gibbons-Lab/2021_microbiome_course_data), a genome-scale metabolic model of an organism or community that the file does not name. It holds 4 reactions and 2 genes.
The model file names no subsystems; reactions are grouped by the subsystem or pathway that their identifiers have in BiGG, VMH, KEGG or MetaCyc, so a group may be only a fragment of its pathway.

1. GDP mannose 6 dehydrogenase
   GDP-D-mannose + H2O + 2 Nicotinamide adenine dinucleotide → GDP D mannuronate + 3 H+ + 2 Nicotinamide adenine dinucleotide - reduced  (cytosol)
   Genes: k141_7_50

2. Prealginate biosynthesis from KT2440
   5 GDP D mannuronate [cytosol] + H2O [cytosol] → 5 GDP [cytosol] + 5 H+ [periplasm] + Prealginate KT2440 beta 1 4 linked copolymers of beta D mannuronic acid 5 units [periplasm]

3. O Acetylation of Alginate  5 units   acetyl coa dependent
   5 Acetyl-CoA [cytosol] + Prealginate KT2440 beta 1 4 linked copolymers of beta D mannuronic acid 5 units [periplasm] → Alginate 5 units of D mannuronate completelly acetylated [periplasm] + 5 Coenzyme A [cytosol]
   Genes: k141_47_399

4. Alginate secretion  AlgE dependent
   Alginate 5 units of D mannuronate completelly acetylated [periplasm] → Alginate 5 units of D mannuronate completelly acetylated [extracellular space]